Lactobacillus reuteri SD2112 (Tjmoutinho/Lactobacillus): genome-scale metabolic model of Limosilactobacillus reuteri SD2112
File 491077.3.xml in the GitHub repository Tjmoutinho/Lactobacillus.

The model has 1036 reactions, 1126 metabolites and 486 genes. Metabolites by compartment: cytosol 1045, extracellular 81.
The model file names no subsystems; reactions are grouped by the subsystem or pathway that their identifiers have in BiGG, VMH, KEGG or MetaCyc, so a group may be only a fragment of its pathway.

Subsystems (reactions, genes):
- Reactions with no subsystem: 278, 203
- Transport: 86, 55
- Exchange and demand reactions: 82, 0
- Purine metabolism: 57, 41
- Pyrimidine metabolism: 48, 38
- Porphyrin and chlorophyll metabolism: 23, 13
- Glycolysis / Gluconeogenesis: 19, 26
- Fatty acid biosynthesis: 18, 4
- Arginine and proline metabolism: 15, 9
- Galactose metabolism: 15, 12
- Glycine, serine and threonine metabolism: 15, 15
- Fatty acid elongation: 13, 2
- Nicotinate and nicotinamide metabolism: 13, 11
- Pentose phosphate pathway: 13, 18
- Amino sugar and nucleotide sugar metabolism: 12, 14
- Pantothenate and CoA biosynthesis: 11, 10
- Folate biosynthesis: 10, 6
- Pentose and glucuronate interconversions: 10, 13
- Cysteine and methionine metabolism: 10, 13
- Propanoate metabolism: 9, 15
- Glycerophospholipid metabolism: 9, 6
- One carbon pool by folate: 9, 6
- Terpenoid backbone biosynthesis: 9, 8
- Pyruvate metabolism: 9, 17
- Ubiquinone and other terpenoid-quinone biosynthesis: 8, 4
- Peptidoglycan biosynthesis: 7, 4
- Streptomycin biosynthesis: 7, 14
- Lysine biosynthesis: 7, 4
- Fructose and mannose metabolism: 7, 7
- Alanine, aspartate and glutamate metabolism: 7, 9
- Naphthalene degradation: 7, 3
- Starch and sucrose metabolism: 6, 5
- Primary bile acid biosynthesis: 6, 3
- Vitamin B6 metabolism: 6, 3
- Anthocyanin biosynthesis: 6, 1
- Valine, leucine and isoleucine degradation: 6, 2
- Thiamine metabolism: 6, 5
- Phenylalanine metabolism: 5, 4
- Histidine metabolism: 5, 5
- Glutathione metabolism: 4, 4
- Phenylpropanoid biosynthesis: 4, 1
- Glycerolipid metabolism: 4, 5
- Atrazine degradation: 4, 3
- Geraniol degradation: 4, 2
- Retinol metabolism: 4, 3
- Benzoate degradation: 3, 2
- Limonene and pinene degradation: 3, 2
- Riboflavin metabolism: 3, 2
- alpha-Linolenic acid metabolism: 3, 1
- Inositol phosphate metabolism: 3, 2
- Fatty Acid Degradation: 3, 4
- Butanoate metabolism: 3, 2
- superpathway of chorismate metabolism: 3, 1
- Polycyclic aromatic hydrocarbon degradation: 3, 2
- Lysine degradation: 3, 2
- Drug metabolism - cytochrome P450: 3, 2
- Tryptophan metabolism: 3, 2
- Xylene degradation: 3, 2
- D-Glutamine and D-glutamate metabolism: 3, 3
- Sphingolipid metabolism: 2, 1
- Methane metabolism: 2, 3
- Citrate cycle (TCA cycle): 2, 2
- Phenylalanine, tyrosine and tryptophan biosynthesis: 2, 1
- Ascorbate and aldarate metabolism: 2, 6
- Taurine and hypotaurine metabolism: 2, 3
- Steroid biosynthesis: 2, 1
- Carbon fixation in photosynthetic organisms: 2, 2
- Aminobenzoate degradation: 2, 2
- Ether lipid metabolism: 2, 1
- Tyrosine metabolism: 2, 3
- Chloroalkane and chloroalkene degradation: 2, 2
- Glyoxylate and dicarboxylate metabolism: 2, 2
- adenosylcobalamin biosynthesis II (aerobic): 2, 1
- D-Alanine metabolism: 2, 3
- Carotenoid biosynthesis: 2, 2
- Glycosphingolipid biosynthesis - ganglio series: 2, 2
- Zeatin biosynthesis: 2, 1
- Drug metabolism - other enzymes: 2, 2
- S-adenosyl-L-methionine cycle I: 1, 1
- Ethylbenzene degradation: 1, 1
- (aminomethyl)phosphonate degradation: 1, 1
- Phosphonate and phosphinate metabolism: 1, 1
- pyruvate fermentation to opines: 1, 1
- L-proline biosynthesis II (from arginine): 1, 2
- fructan biosynthesis: 1, 2
- glycerol degradation I: 1, 1
- citrate lyase activation: 1, 1
- Clavulanic acid biosynthesis: 1, 2
- acetyl-CoA fermentation to butanoate II: 1, 1
- Synthesis and degradation of ketone bodies: 1, 1
- 1,3-propanediol biosynthesis (engineered): 1, 1
- Lipoic acid metabolism: 1, 1
- succinoglycan biosynthesis: 1, 1
- DDT degradation: 1, 1
- Flavone and flavonol biosynthesis: 1, 1
- rubber biosynthesis: 1, 1
- beta-Alanine metabolism: 1, 1
- Nitrogen metabolism: 1, 1
- sophoraflavanone G biosynthesis: 1, 1
- heterolactic fermentation: 1, 1
- ATP biosynthesis: 1, 4
- Dioxin degradation: 1, 1
- Lipopolysaccharide biosynthesis: 1, 1
- superpathway of methylglyoxal degradation: 1, 4
- aerobic respiration I (cytochrome c): 1, 1
- dibenzothiophene desulfurization: 1, 1
- lactose degradation II: 1, 1
- Toluene degradation: 1, 1
- Cyanoamino acid metabolism: 1, 1
- Metabolism of xenobiotics by cytochrome P450: 1, 2
- L-methionine salvage from L-homocysteine: 1, 1
- L-lysine biosynthesis V: 1, 1
- Styrene degradation: 1, 1
- C5-Branched dibasic acid metabolism: 1, 1
- sedoheptulose bisphosphate bypass: 1, 2
- pentose phosphate pathway (oxidative branch) I: 1, 1
- 2'-deoxymugineic acid phytosiderophore biosynthesis: 1, 1
- superpathway of pentose and pentitol degradation: 1, 1
- poly(ribitol phosphate) wall teichoic acid biosynthesis I (B. subtilis): 1, 0
- L-isoleucine degradation I: 1, 0
- enterobacterial common antigen biosynthesis: 1, 0

Biomass reaction GramPositiveBiomass auto biomass: 41.2914 ATP + 0.00793966 NAD + 0.00793966 NADP + 0.00793966 CoA + 0.00793966 FAD + 0.00793966 Pyridoxal phosphate + 0.00793966 S-Adenosyl-L-methionine + 0.261005 L-Glutamate + 0.00793966 Heme + 0.00793966 Mn2+ + 0.409331 Glycine + 0.00793966 Zn2+ + 0.267561 L-Alanine + 0.0424026 GTP + 0.323695 L-Lysine + 0.148326 L-Aspartate + 0.00793966 GSH + 0.00793966 Sulfate + 0.193398 L-Arginine + 0.0261242 CTP + 0.261005 L-Glutamine + 0.216753 L-Serine + 0.00793966 TPP + 0.00793966 Cu2+ + 0.113498 L-Methionine + 0.0282247 UTP + 0.00793966 Ca2+ + 0.0544956 L-Tryptophan + 0.176189 L-Phenylalanine + 41.257 H+ + 0.11104 L-Tyrosine + 0.056954 L-Cysteine + 0.00793966 Tetrahydrofolate + 0.00793966 Cl- + 0.34746 L-Leucine + 0.0164484 dATP + 0.00793966 Putrescine + 0.0819482 L-Histidine + 0.161028 L-Proline + 0.148326 L-Asparagine + 0.00793966 Co2+ + 0.307716 L-Valine + 0.186842 L-Threonine + 0.00793966 Calomide + 0.00793966 10-Formyltetrahydrofolate + 0.00793966 K+ + 0.00793966 Riboflavin + 0.0104281 dGTP + 0.00793966 Mg + 0.00793966 Spermidine + 0.270429 L-Isoleucine + 0.00793966 5-Methyltetrahydrofolate + 0.0104281 dCTP + 0.0164484 TTP + 0.00793966 Siroheme + 0.00180606 Bactoprenyl diphosphate + 0.00793966 Fe2+ + 0.00793966 fe3 + 0.00180606 tcam + 0.00793966 ACP + 0.00793966 2-Demethylmenaquinone 8 + 0.00793966 Menaquinone 8 + 0.00858713 phosphatidylethanolamine dioctadecanoyl + 0.00858713 Phosphatidylglycerol dioctadecanoyl + 0.00793966 Ubiquinone-8 + 0.00180606 Peptidoglycan polymer (n subunits) + 0.00180606 glycerol teichoic acid (n=45), linked, unsubstituted + 0.00180606 glycerol teichoic acid (n=45), linked, D-ala substituted + 0.00180606 glycerol teichoic acid (n=45), linked, glucose substituted + 0.00858713 Diisoheptadecanoylphosphatidylethanolamine + 0.00858713 Dianteisoheptadecanoylphosphatidylethanolamine + 0.00858713 Diisoheptadecanoylphosphatidylglycerol + 0.00858713 Dianteisoheptadecanoylphosphatidylglycerol + 0.00180606 Stearoyllipoteichoic acid (n=24), linked, unsubstituted + 0.00180606 Isoheptadecanoyllipoteichoic acid (n=24), linked, unsubstituted + 0.00180606 Anteisoheptadecanoyllipoteichoic acid (n=24), linked, unsubstituted + 0.00180606 Stearoyllipoteichoic acid (n=24), linked, glucose substituted + 0.00180606 Isoheptadecanoyllipoteichoic acid (n=24), linked, glucose substituted + 0.00180606 Anteisoheptadecanoyllipoteichoic acid (n=24), linked, glucose substituted + 0.00180606 Stearoyllipoteichoic acid (n=24), linked, N-acetyl-D-glucosamine + 0.00180606 Isoheptadecanoyllipoteichoic acid (n=24), linked, N-acetyl-D-glucosamine + 0.00180606 Anteisoheptadecanoyllipoteichoic acid (n=24), linked, N-acetyl-D-glucosamine + 0.00180606 Stearoyllipoteichoic acid (n=24), linked, D-alanine substituted + 0.00180606 Isoheptadecanoyllipoteichoic acid (n=24), linked, D-alanine substituted + 0.00180606 Anteisoheptadecanoyllipoteichoic acid (n=24), linked, D-alanine substituted + 0.00858713 Stearoylcardiolipin (B. subtilis) + 0.00858713 Isoheptadecanoylcardiolipin (B. subtilis) + 0.00858713 Anteisoheptadecanoylcardiolipin (B. subtilis) + Protein biosynthesis + DNA replication + RNA transcription => 45.354 H2O + 41.257 ADP + 41.2491 Phosphate + 0.184899 PPi + 0.00793966 Dimethylbenzimidazole + 0.00793966 Cobinamide + Biomass + 0.00793966 apo-ACP + 0.00722423 Peptidoglycan polymer (n-1 subunits)